A KEGG organism pathway
Organism: Hymenobacter sp. APR13 (Prokaryotes > Bacteria > Bacteroidota > Hymenobacter)
The steps and any description are KEGG's general ones. This genome's genes are matched to them by orthology.

## Reaction sequence 1
(1) UDP-glucose => UDP-glucuronate. UDP-glucose + H2O + 2 NAD+ <=> UDP-glucuronate + 2 NADH + 2 H+ (R00286, EC 1.1.1.22). Catalysed by UDPglucose 6-dehydrogenase: N008_04010.
(2) UDP-glucuronate <=> UDP-D-galacturonate (R01385, EC 5.1.3.6). Catalysed by UDP-glucuronate 4-epimerase: N008_03320.

## Further reactions
* D-Glucuronolactone <=> D-Glucarate. D-Glucuronolactone + NAD+ + 2 H2O <=> D-Glucarate + NADH + H+ (R02957, EC 1.2.1.3). Catalysed by aldehyde dehydrogenase (NAD+): N008_10150.
* 2,5-Dioxopentanoate <=> 2-Oxoglutarate. 2,5-Dioxopentanoate + NADP+ + H2O <=> 2-Oxoglutarate + NADPH + H+ (R00264, EC 1.2.1.3). Catalysed by aldehyde dehydrogenase (NAD+): N008_10150.

This pathway is Ascorbate and aldarate metabolism - Hymenobacter sp. APR13.
KEGG pathway hym00053
Class: Metabolism > Carbohydrate metabolism

## Modules complete in this genome
* UDP-GlcA/GalA biosynthesis, UDP-Glc => UDP-GlcA => UDP-GalA (M00999)
